SRR9274702.asm1 (Gibbons-Lab/2021_microbiome_course_data): ATP-driven transport
Organism: an organism or community that the file does not name
12 reactions and 14 genes.
The model file names no subsystems; reactions are grouped by the subsystem or pathway that their identifiers have in BiGG, VMH, KEGG or MetaCyc, so a group may be only a fragment of its pathway.

1. L-arginine transport via ABC system, EC 3.6.3.21
   L-Arginine [extracellular space] + ATP [cytosol] + H2O [cytosol] → ADP [cytosol] + L-Arginine [cytosol] + H+ [cytosol] + Phosphate [cytosol]
   Genes: k141_26_105 or k141_26_51 or k141_52_34 or (k141_26_51 and k141_52_33) or (k141_26_51 and k141_26_52 and k141_52_33)

2. L-asparagine transport via ABC system
   L-Asparagine [extracellular space] + ATP [cytosol] + H2O [cytosol] → ADP [cytosol] + L-Asparagine [cytosol] + H+ [cytosol] + Phosphate [cytosol]
   Genes: k141_26_105 or k141_26_51 or k141_52_34

3. Glycine transport via ABC system
   ATP [cytosol] + Glycine [extracellular space] + H2O [cytosol] → ADP [cytosol] + Glycine [cytosol] + H+ [cytosol] + Phosphate [cytosol]
   Genes: k141_26_105 or k141_26_51 or k141_52_34

4. L-lysine transport via ABC system, EC 3.6.3.21
   ATP [cytosol] + H2O [cytosol] + L-Lysine [extracellular space] → ADP [cytosol] + H+ [cytosol] + L-Lysine [cytosol] + Phosphate [cytosol]
   Genes: k141_26_105 or k141_26_108 or k141_26_51 or k141_52_34

5. NAabc
   ATP [cytosol] + H2O [cytosol] + Sodium [extracellular space] → ADP [cytosol] + H+ [cytosol] + Sodium [cytosol] + Phosphate [cytosol]
   Genes: k141_47_59 or k141_65_107

6. NO3abc
   ATP [cytosol] + H2O [cytosol] + Nitrate [extracellular space] → ADP [cytosol] + H+ [cytosol] + Nitrate [cytosol] + Phosphate [cytosol]
   Genes: k141_26_133

7. PHEabc
   ATP [cytosol] + H2O [cytosol] + L-Phenylalanine [extracellular space] → ADP [cytosol] + H+ [cytosol] + L-Phenylalanine [cytosol] + Phosphate [cytosol]
   Genes: k141_26_105 or k141_26_51 or k141_52_34

8. Raffinose transport via ABC system (import)
   ATP [cytosol] + H2O [cytosol] + Raffinose [extracellular space] → ADP [cytosol] + H+ [cytosol] + Phosphate [cytosol] + Raffinose [cytosol]
   Genes: k141_47_96

9. L-serine transport via ABC system
   ATP [cytosol] + H2O [cytosol] + L-Serine [extracellular space] → ADP [cytosol] + H+ [cytosol] + Phosphate [cytosol] + L-Serine [cytosol]
   Genes: k141_26_105 or k141_26_51 or k141_52_34

10. L-threonine transport via ABC system
   ATP [cytosol] + H2O [cytosol] + L-Threonine [extracellular space] → ADP [cytosol] + H+ [cytosol] + Phosphate [cytosol] + L-Threonine [cytosol]
   Genes: k141_26_105 or k141_26_51 or k141_52_34 or (k141_47_11 and k141_47_12 and k141_47_13 and k141_47_14)

11. TRPabc
   ATP [cytosol] + H2O [cytosol] + L-Tryptophan [extracellular space] → ADP [cytosol] + H+ [cytosol] + Phosphate [cytosol] + L-Tryptophan [cytosol]
   Genes: k141_26_105 or k141_26_51 or k141_52_34

12. TYRabc
   ATP [cytosol] + H2O [cytosol] + L-Tyrosine [extracellular space] → ADP [cytosol] + H+ [cytosol] + Phosphate [cytosol] + L-Tyrosine [cytosol]
   Genes: k141_26_105 or k141_26_51 or k141_52_34

Genes: k141_26_105, k141_26_51, k141_52_34, k141_52_33, k141_26_52, k141_26_108, k141_47_59, k141_65_107, k141_26_133, k141_47_96, k141_47_11, k141_47_12, k141_47_13, k141_47_14